AGORA2 Acinetobacter baumannii OIFC032: Thiamine metabolism
Organism: Acinetobacter baumannii OIFC032
13 reactions and 14 genes.

1. 4-amino-5-hydroxymethyl-2-methylpyrimidine synthetase (AHMMPS)
   5-amino-1-(5-phospho-D-ribosyl)imidazole + Water => 4-Amino-5-hydroxymethyl-2-methylpyrimidine + glycolaldehyde + 0.5 O2 + hydrogenphosphate  (cytosol)
   Genes: ACIN5032_RS05660

2. hydroxymethylpyrimidine kinase (ATP) (HMPK1), EC 2.7.1.49
   4-Amino-5-hydroxymethyl-2-methylpyrimidine + ATP => 4-Amino-2-methyl-5-phosphomethylpyrimidine + ADP + proton  (cytosol)
   Genes: ACIN5032_RS08235

3. phosphomethylpyrimidine kinase (PMPK), EC 2.7.4.7
   4-Amino-2-methyl-5-phosphomethylpyrimidine + ATP => 2-Methyl-4-amino-5-hydroxymethylpyrimidine diphosphate + ADP  (cytosol)
   Genes: 903890.3.2105_18.peg

4. thiamine-phosphate diphosphorylase (TMPPP), EC 2.5.1.3
   2-Methyl-4-amino-5-hydroxymethylpyrimidine diphosphate + 4-Methyl-5-(2-phosphoethyl)-thiazole + proton => Diphosphate + Thiamin monophosphate  (cytosol)
   Genes: ACIN5032_RS16885

5. thiamine-phosphate kinase (TMPK), EC 2.7.4.16
   ATP + Thiamin monophosphate => ADP + Thiamine diphosphate  (cytosol)
   Genes: ACIN5032_RS21125

6. Thiamine-phosphate diphosphorylase (TMPPP_1)
   2-Methyl-4-amino-5-hydroxymethylpyrimidine diphosphate + 4-Methyl-5-[2-(phosphonooxy)ethyl]-1,3-thiazole-2-carboxylate + 2 proton <=> Carbon dioxide + Diphosphate + Thiamin monophosphate  (cytosol)
   Genes: 903890.3.1403_5.peg

7. 4-amino-2-methyl-5-phosphomethylpyrimidine synthetase (AMPMS2)
   5-amino-1-(5-phospho-D-ribosyl)imidazole + Water + Nicotinamide adenine dinucleotide => 4-Amino-2-methyl-5-phosphomethylpyrimidine + 2 Formate + 3 proton + Nicotinamide adenine dinucleotide - reduced  (cytosol)

8. 4-amino-2-methyl-5-phosphomethylpyrimidine synthetase (AMPMS3)
   5-amino-1-(5-phospho-D-ribosyl)imidazole + S-Adenosyl-L-methionine => 4-Amino-2-methyl-5-phosphomethylpyrimidine + carbon monoxide + 5-Deoxyadenosine + Formate + 2 proton + L-methionine  (cytosol)
   Genes: 903890.3.635_16.peg

9. Glycine oxidase (GLYO), EC 1.4.3.19
   Glycine + O2 => Hydrogen peroxide + Iminoglycine  (cytosol)
   Genes: 903890.3.2181.peg

10. Thiazole synthase (DXYTST)
   1-deoxy-D-xylulose 5-phosphate + Iminoglycine + Thiocarboxy-[ThiS protein] <=> 2-[(2R,5Z)-2-Carboxy-4-methylthiazol-5(2H)-ylidene]ethyl phosphate + 2 Water + proton + [ThiS protein]  (cytosol)
   Genes: 903890.3.1224.peg

11. Glycine oxidase (GLYO1), EC 1.4.3.19, 1.4.3.3
   Glycine + Water + O2 => glyoxylate + Hydrogen peroxide + Ammonium  (cytosol)
   Genes: ACIN5032_RS08625

12. hydroxyethylthiazole kinase (HETZK), EC 2.7.1.50
   4-Methyl-5-(2-hydroxyethyl)-thiazole + ATP => 4-Methyl-5-(2-phosphoethyl)-thiazole + ADP + proton  (cytosol)
   Genes: ACIN5032_RS14905

13. thiazole phosphate synthesis (THZPSN)
   ATP + L-cysteine + 1-deoxy-D-xylulose 5-phosphate + L-tyrosine => 4-Hydroxy-benzyl alcohol + 4-Methyl-5-(2-phosphoethyl)-thiazole + L-alanine + AMP + Carbon dioxide + Water + proton + Diphosphate  (cytosol)
   Genes: ACIN5032_RS16020 and unknown gene and ACIN5032_RS16025 and unknown genes and ACIN5032_RS11515

Genes: ACIN5032_RS05660, 903890.3.635_16.peg, 903890.3.1224.peg, 903890.3.2181.peg, ACIN5032_RS08625, ACIN5032_RS14905, ACIN5032_RS08235, 903890.3.2105_18.peg, ACIN5032_RS16020, ACIN5032_RS16025, ACIN5032_RS11515, ACIN5032_RS21125, ACIN5032_RS16885, 903890.3.1403_5.peg